modelSCE_COL (edkerk/pcSecYeastSpecies): Exchange and demand reactions (part 4 of 4)
Organism: Saccharomyces cerevisiae S288C
6716 reactions.

Boundary reactions, cytoplasm, closed by default: YIL109C_misfolding; YJL024C_misfolding; YJL085W_misfolding; YJR031C_misfolding; YKL210W_misfolding; YKR001C_misfolding; YLR166C_misfolding; YLR170C_misfolding; YLR208W_misfolding; YLR292C_misfolding; YML105C_misfolding; YNL064C_misfolding; YOL111C_misfolding; YOR007C_misfolding; YOR164C_misfolding; YPL096W_misfolding; YPL195W_misfolding; YPL259C_misfolding; YPR055W_misfolding; YPR088C_misfolding; YPR181C_misfolding; YBL004W_misfolding; YBL027W_misfolding; YBL041W_misfolding; YBL072C_misfolding; YBL087C_misfolding; YBL092W_misfolding; YBR031W_misfolding; YBR048W_misfolding; YBR082C_misfolding; YBR084C_A_misfolding; YBR181C_misfolding; YBR189W_misfolding; YBR191W_misfolding; YBR267W_misfolding; YCR031C_misfolding; YDL007W_misfolding; YDL061C_misfolding; YDL075W_misfolding; YDL081C_misfolding; YDL082W_misfolding; YDL083C_misfolding; YDL097C_misfolding; YDL130W_misfolding; YDL133C_A_misfolding; YDL136W_misfolding; YDL147W_misfolding; YDL184C_misfolding; YDL191W_misfolding; YDR012W_misfolding; YDR025W_misfolding; YDR064W_misfolding; YDR101C_misfolding; YDR363W_A_misfolding; YDR382W_misfolding; YDR394W_misfolding; YDR418W_misfolding; YDR427W_misfolding; YDR447C_misfolding; YDR450W_misfolding; YDR471W_misfolding; YDR500C_misfolding; YEL054C_misfolding; YER012W_misfolding; YER021W_misfolding; YER056C_A_misfolding; YER074W_misfolding; YER094C_misfolding; YER102W_misfolding; YER117W_misfolding; YER131W_misfolding; YER143W_misfolding; YFL007W_misfolding; YFL034C_A_misfolding; YFR004W_misfolding; YFR010W_misfolding; YFR031C_A_misfolding; YFR032C_A_misfolding; YFR050C_misfolding; YFR052W_misfolding; YGL011C_misfolding; YGL019W_misfolding; YGL030W_misfolding; YGL031C_misfolding; YGL048C_misfolding; YGL076C_misfolding; YGL099W_misfolding; YGL103W_misfolding; YGL123W_misfolding; YGL135W_misfolding; YGL141W_misfolding; YGL147C_misfolding; YGL173C_misfolding; YGL189C_misfolding; YGR027C_misfolding; YGR034W_misfolding; YGR085C_misfolding; YGR118W_misfolding; YGR135W_misfolding; YGR148C_misfolding; YGR214W_misfolding; YGR253C_misfolding; YHL001W_misfolding; YHL015W_misfolding; YHL030W_misfolding; YHL033C_misfolding; YHR010W_misfolding; YHR021C_misfolding; YHR027C_misfolding; YHR141C_misfolding; YHR170W_misfolding; YHR200W_misfolding; YHR203C_misfolding; YIL018W_misfolding; YIL035C_misfolding; YIL052C_misfolding; YIL069C_misfolding; YIL075C_misfolding; YIL133C_misfolding; YIR012W_misfolding; YJL001W_misfolding; YJL122W_misfolding; YJL136C_misfolding; YJL177W_misfolding; YJL189W_misfolding; YJL190C_misfolding; YJL191W_misfolding; YJR094W_A_misfolding; YJR123W_misfolding; YJR145C_misfolding; YKL006W_misfolding; YKL143W_misfolding; YKL145W_misfolding; YKL156W_misfolding; YKL180W_misfolding; YKR057W_misfolding; YLL045C_misfolding; YLR009W_misfolding; YLR022C_misfolding; YLR029C_misfolding; YLR048W_misfolding; YLR061W_misfolding; YLR074C_misfolding; YLR075W_misfolding; YLR185W_misfolding; YLR264W_misfolding; YLR287C_A_misfolding; YLR325C_misfolding; YLR333C_misfolding; YLR340W_misfolding.
Boundary reactions, cytoplasm, closed by default: YLR344W_misfolding; YLR367W_misfolding; YLR387C_misfolding; YLR388W_misfolding; YLR397C_misfolding; YLR406C_misfolding; YLR421C_misfolding; YLR441C_misfolding; YLR448W_misfolding; YML024W_misfolding; YML026C_misfolding; YML063W_misfolding; YML073C_misfolding; YML092C_misfolding; YMR116C_misfolding; YMR121C_misfolding; YMR142C_misfolding; YMR143W_misfolding; YMR194W_misfolding; YMR230W_misfolding; YMR242C_misfolding; YMR285C_misfolding; YMR314W_misfolding; YNL067W_misfolding; YNL069C_misfolding; YNL096C_misfolding; YNL110C_misfolding; YNL112W_misfolding; YNL162W_misfolding; YNL163C_misfolding; YNL178W_misfolding; YNL224C_misfolding; YNL301C_misfolding; YNL302C_misfolding; YOL038W_misfolding; YOL039W_misfolding; YOL040C_misfolding; YOL120C_misfolding; YOL121C_misfolding; YOL127W_misfolding; YOR039W_misfolding; YOR061W_misfolding; YOR063W_misfolding; YOR096W_misfolding; YOR117W_misfolding; YOR157C_misfolding; YOR182C_misfolding; YOR234C_misfolding; YOR259C_misfolding; YOR261C_misfolding; YOR267C_misfolding; YOR293W_misfolding; YOR312C_misfolding; YOR362C_misfolding; YOR369C_misfolding; YPL012W_misfolding; YPL079W_misfolding; YPL081W_misfolding; YPL090C_misfolding; YPL131W_misfolding; YPL143W_misfolding; YPL169C_misfolding; YPL198W_misfolding; YPL211W_misfolding; YPL217C_misfolding; YPL220W_misfolding; YPL249C_A_misfolding; YPR016C_misfolding; YPR043W_misfolding; YPR102C_misfolding; YPR103W_misfolding; YPR108W_misfolding; YPR132W_misfolding.
Boundary reactions, mitochondrion, closed by default: Q0045_misfolding; Q0080_misfolding; Q0085_misfolding; Q0105_misfolding; Q0130_misfolding; Q0250_misfolding; Q0275_misfolding; YAL039C_misfolding; YAL044C_misfolding; YAR035W_misfolding; YBL013W_misfolding; YBL030C_misfolding; YBL045C_misfolding; YBL064C_misfolding; YBL080C_misfolding; YBL098W_misfolding; YBL099W_misfolding; YBR003W_misfolding; YBR026C_misfolding; YBR035C_misfolding; YBR039W_misfolding; YBR084W_misfolding; YBR085W_misfolding; YBR147W_misfolding; YBR176W_misfolding; YBR192W_misfolding; YBR221C_misfolding; YBR263W_misfolding; YBR291C_misfolding; YCL004W_misfolding; YCL009C_misfolding; YCL017C_misfolding; YCL064C_misfolding; YCR024C_misfolding; YDL004W_misfolding; YDL066W_misfolding; YDL067C_misfolding; YDL085W_misfolding; YDL120W_misfolding; YDL131W_misfolding; YDL142C_misfolding; YDL171C_misfolding; YDL174C_misfolding; YDL178W_misfolding; YDL198C_misfolding; YDL215C_misfolding; YDR019C_misfolding; YDR036C_misfolding; YDR058C_misfolding; YDR148C_misfolding; YDR178W_misfolding; YDR204W_misfolding; YDR231C_misfolding; YDR232W_misfolding; YDR234W_misfolding; YDR236C_misfolding; YDR256C_misfolding; YDR268W_misfolding; YDR298C_misfolding; YDR322C_A_misfolding; YDR376W_misfolding; YDR377W_misfolding; YDR487C_misfolding; YDR508C_misfolding; YDR529C_misfolding; YDR538W_misfolding; YEL006W_misfolding; YEL039C_misfolding; YER014W_misfolding; YER053C_misfolding; YER061C_misfolding; YER069W_misfolding; YER073W_misfolding; YER086W_misfolding; YER087W_misfolding; YER141W_misfolding; YER170W_misfolding; YER178W_misfolding; YER183C_misfolding; YFL030W_misfolding; YFR033C_misfolding; YGL063W_misfolding; YGL080W_misfolding; YGL104C_misfolding; YGL119W_misfolding; YGL125W_misfolding; YGL187C_misfolding; YGL191W_misfolding; YGL256W_misfolding; YGR012W_misfolding; YGR046W_misfolding; YGR062C_misfolding; YGR096W_misfolding; YGR110W_misfolding; YGR171C_misfolding; YGR183C_misfolding; YGR193C_misfolding; YGR243W_misfolding; YGR244C_misfolding; YGR255C_misfolding; YGR286C_misfolding; YGR287C_misfolding; YHL018W_misfolding; YHR001W_A_misfolding; YHR002W_misfolding; YHR008C_misfolding; YHR011W_misfolding; YHR037W_misfolding; YHR051W_misfolding; YHR067W_misfolding; YHR091C_misfolding; YHR100C_misfolding; YHR162W_misfolding; YHR208W_misfolding; YIL006W_misfolding; YIL094C_misfolding; YIL111W_misfolding; YIL125W_misfolding; YIL134W_misfolding; YIL155C_misfolding; YIL160C_misfolding; YJL003W_misfolding; YJL045W_misfolding; YJL046W_misfolding; YJL071W_misfolding; YJL133W_misfolding; YJL166W_misfolding; YJL180C_misfolding; YJL200C_misfolding; YJR016C_misfolding; YJR019C_misfolding; YJR048W_misfolding; YJR051W_misfolding; YJR077C_misfolding; YJR095W_misfolding; YJR121W_misfolding; YKL016C_misfolding; YKL026C_misfolding; YKL029C_misfolding; YKL055C_misfolding; YKL085W_misfolding; YKL087C_misfolding; YKL106W_misfolding; YKL120W_misfolding; YKL132C_misfolding; YKL141W_misfolding; YKL148C_misfolding; YKL150W_misfolding; YKL192C_misfolding; YKL194C_misfolding.
Boundary reactions, mitochondrion, closed by default: YKR052C_misfolding; YKR066C_misfolding; YLL001W_misfolding; YLL041C_misfolding; YLL060C_misfolding; YLR089C_misfolding; YLR142W_misfolding; YLR164W_misfolding; YLR201C_misfolding; YLR239C_misfolding; YLR295C_misfolding; YLR342W_misfolding; YLR348C_misfolding; YLR355C_misfolding; YLR382C_misfolding; YLR393W_misfolding; YLR395C_misfolding; YML008C_misfolding; YML042W_misfolding; YML054C_misfolding; YML081C_A_misfolding; YML086C_misfolding; YML110C_misfolding; YML120C_misfolding; YMR056C_misfolding; YMR062C_misfolding; YMR083W_misfolding; YMR108W_misfolding; YMR110C_misfolding; YMR145C_misfolding; YMR189W_misfolding; YMR207C_misfolding; YMR241W_misfolding; YMR243C_misfolding; YMR256C_misfolding; YMR267W_misfolding; YMR293C_misfolding; YMR301C_misfolding; YNL003C_misfolding; YNL037C_misfolding; YNL052W_misfolding; YNL071W_misfolding; YNL073W_misfolding; YNL130C_misfolding; YNL169C_misfolding; YNL256W_misfolding; YNL315C_misfolding; YNR001C_misfolding; YNR041C_misfolding; YOL033W_misfolding; YOL077W_A_misfolding; YOL096C_misfolding; YOL140W_misfolding; YOR040W_misfolding; YOR065W_misfolding; YOR100C_misfolding; YOR108W_misfolding; YOR125C_misfolding; YOR130C_misfolding; YOR136W_misfolding; YOR142W_misfolding; YOR176W_misfolding; YOR196C_misfolding; YOR221C_misfolding; YOR222W_misfolding; YOR226C_misfolding; YOR241W_misfolding; YOR285W_misfolding; YOR286W_misfolding; YOR316C_misfolding; YOR334W_misfolding; YOR374W_misfolding; YPL040C_misfolding; YPL059W_misfolding; YPL078C_misfolding; YPL097W_misfolding; YPL104W_misfolding; YPL132W_misfolding; YPL134C_misfolding; YPL135W_misfolding; YPL148C_misfolding; YPL172C_misfolding; YPL188W_misfolding; YPL206C_misfolding; YPL252C_misfolding; YPL271W_misfolding; YPR001W_misfolding; YPR006C_misfolding; YPR011C_misfolding; YPR020W_misfolding; YPR021C_misfolding; YPR047W_misfolding; YPR058W_misfolding; YPR113W_misfolding; YPR140W_misfolding; YPR191W_misfolding; YLR059C_misfolding; YOR004W_misfolding.
Boundary reactions, endoplasmic reticulum, leaves the system: YAL022C_misfolding_acc; YAL023C_M9_misfolding_acc; YAL026C_misfolding_acc; YAL053W_M9_misfolding_acc; YAR071W_M9_misfolding_acc; YBL011W_misfolding_acc; YBL020W_misfolding_acc; YBL042C_misfolding_acc; YBL082C_misfolding_acc; YBL091C_misfolding_acc; YBR002C_misfolding_acc; YBR004C_GPI_G6_M9_misfolding_acc; YBR021W_misfolding_acc; YBR023C_misfolding_acc; YBR029C_misfolding_acc; YBR036C_M9_misfolding_acc; YBR038W_M9_misfolding_acc; YBR041W_M9_misfolding_acc; YBR058C_A_misfolding_acc; YBR068C_misfolding_acc; YBR069C_misfolding_acc; YBR070C_misfolding_acc; YBR092C_M9_misfolding_acc; YBR093C_M9_misfolding_acc; YBR097W_misfolding_acc; YBR110W_M9_misfolding_acc; YBR127C_misfolding_acc; YBR132C_misfolding_acc; YBR159W_misfolding_acc; YBR161W_misfolding_acc; YBR183W_misfolding_acc; YBR199W_misfolding_acc; YBR229C_M9_misfolding_acc; YBR235W_misfolding_acc; YBR241C_M9_misfolding_acc; YBR243C_misfolding_acc; YBR265W_misfolding_acc; YBR293W_M9_misfolding_acc; YBR294W_M9_misfolding_acc; YBR295W_misfolding_acc; YBR296C_misfolding_acc; YBR298C_misfolding_acc; YBR299W_misfolding_acc; YCL005W_A_misfolding_acc; YCL025C_misfolding_acc; YCL035C_DSB_misfolding_acc; YCL038C_misfolding_acc; YCL043C_DSB_M9_misfolding_acc; YCL052C_M9_misfolding_acc; YCL069W_M9_misfolding_acc; YCR010C_misfolding_acc; YCR011C_M9_misfolding_acc; YCR024C_A_misfolding_acc; YCR028C_misfolding_acc; YCR034W_misfolding_acc; YCR037C_M9_misfolding_acc; YCR048W_misfolding_acc; YCR068W_M9_misfolding_acc; YCR075C_M9_misfolding_acc; YCR083W_DSB_misfolding_acc; YCR098C_M9_misfolding_acc; YDL015C_misfolding_acc; YDL024C_M9_misfolding_acc; YDL052C_misfolding_acc; YDL093W_M9_misfolding_acc; YDL095W_M9_misfolding_acc; YDL210W_misfolding_acc; YDL245C_misfolding_acc; YDL247W_misfolding_acc; YDR038C_misfolding_acc; YDR039C_misfolding_acc; YDR040C_misfolding_acc; YDR044W_DSB_misfolding_acc; YDR046C_misfolding_acc; YDR062W_misfolding_acc; YDR093W_misfolding_acc; YDR105C_misfolding_acc; YDR135C_misfolding_acc; YDR196C_misfolding_acc; YDR261C_M9_misfolding_acc; YDR270W_misfolding_acc; YDR284C_misfolding_acc; YDR294C_misfolding_acc; YDR297W_misfolding_acc; YDR302W_misfolding_acc; YDR342C_M9_misfolding_acc; YDR343C_M9_misfolding_acc; YDR345C_M9_misfolding_acc; YDR352W_misfolding_acc; YDR353W_DSB_misfolding_acc; YDR367W_misfolding_acc; YDR371W_M9_misfolding_acc; YDR373W_misfolding_acc; YDR384C_misfolding_acc; YDR387C_misfolding_acc; YDR437W_GPI_G6_misfolding_acc; YDR452W_M9_misfolding_acc; YDR453C_DSB_misfolding_acc; YDR456W_M9_misfolding_acc; YDR481C_M9_misfolding_acc; YDR483W_M9_misfolding_acc; YDR497C_M9_misfolding_acc; YDR503C_misfolding_acc; YDR513W_DSB_misfolding_acc; YDR536W_M9_misfolding_acc; YEL004W_misfolding_acc; YEL017C_A_misfolding_acc; YEL024W_DSB_misfolding_acc; YEL027W_misfolding_acc; YEL031W_misfolding_acc; YEL042W_M9_misfolding_acc; YEL051W_misfolding_acc; YEL063C_misfolding_acc; YEL069C_misfolding_acc; YER005W_misfolding_acc; YER019W_misfolding_acc; YER026C_misfolding_acc; YER056C_misfolding_acc; YER060W_misfolding_acc; YER060W_A_misfolding_acc; YER070W_DSB_misfolding_acc; YER091C_misfolding_acc; YER119C_misfolding_acc; YFL011W_M9_misfolding_acc; YFL018C_DSB_misfolding_acc; YFL054C_misfolding_acc; YFL055W_misfolding_acc; YFR019W_misfolding_acc; YGL001C_misfolding_acc; YGL006W_misfolding_acc; YGL008C_misfolding_acc; YGL012W_misfolding_acc; YGL022W_M9_misfolding_acc; YGL027C_M9_misfolding_acc; YGL038C_M9_misfolding_acc; YGL047W_misfolding_acc; YGL055W_misfolding_acc; YGL065C_M9_misfolding_acc; YGL077C_M9_misfolding_acc; YGL084C_misfolding_acc; YGL142C_GPI_G6_misfolding_acc; YGL156W_misfolding_acc; YGL167C_misfolding_acc; YGL186C_misfolding_acc; YGL225W_M9_misfolding_acc; YGL255W_misfolding_acc; YGR020C_misfolding_acc; YGR032W_misfolding_acc; YGR036C_misfolding_acc; YGR055W_misfolding_acc.
Boundary reactions, endoplasmic reticulum, leaves the system: YGR060W_misfolding_acc; YGR065C_misfolding_acc; YGR121C_misfolding_acc; YGR138C_misfolding_acc; YGR143W_M9_misfolding_acc; YGR157W_misfolding_acc; YGR170W_misfolding_acc; YGR175C_misfolding_acc; YGR191W_misfolding_acc; YGR209C_DSB_misfolding_acc; YGR216C_GPI_G6_misfolding_acc; YGR227W_M9_misfolding_acc; YGR247W_misfolding_acc; YGR260W_misfolding_acc; YGR282C_M9_misfolding_acc; YGR289C_M9_misfolding_acc; YGR292W_misfolding_acc; YHL003C_M9_misfolding_acc; YHL016C_misfolding_acc; YHL036W_misfolding_acc; YHR007C_misfolding_acc; YHR039C_A_misfolding_acc; YHR042W_misfolding_acc; YHR072W_misfolding_acc; YHR079C_M9_misfolding_acc; YHR092C_M9_misfolding_acc; YHR094C_M9_misfolding_acc; YHR096C_M9_misfolding_acc; YHR106W_DSB_misfolding_acc; YHR123W_misfolding_acc; YHR190W_misfolding_acc; YHR215W_M9_misfolding_acc; YIL009W_misfolding_acc; YIL010W_DSB_misfolding_acc; YIL013C_M9_misfolding_acc; YIL023C_M9_misfolding_acc; YIL043C_misfolding_acc; YIL048W_misfolding_acc; YIL066C_DSB_misfolding_acc; YIL099W_misfolding_acc; YIL124W_misfolding_acc; YIL162W_M9_misfolding_acc; YIR028W_misfolding_acc; YIR037W_DSB_misfolding_acc; YIR038C_misfolding_acc; YJL062W_GPI_G6_M9_misfolding_acc; YJL091C_GPI_G6_misfolding_acc; YJL097W_misfolding_acc; YJL100W_misfolding_acc; YJL129C_M9_misfolding_acc; YJL134W_misfolding_acc; YJL137C_OG_M1_misfolding_acc; YJL139C_M9_misfolding_acc; YJL196C_misfolding_acc; YJL198W_misfolding_acc; YJL212C_M9_misfolding_acc; YJL214W_M9_misfolding_acc; YJL219W_M9_misfolding_acc; YJR001W_misfolding_acc; YJR013W_GPI_G6_misfolding_acc; YJR040W_misfolding_acc; YJR073C_misfolding_acc; YJR104C_DSB_misfolding_acc; YJR131W_DSB_M9_misfolding_acc; YJR143C_M9_misfolding_acc; YJR152W_misfolding_acc; YJR153W_M9_misfolding_acc; YJR158W_misfolding_acc; YJR160C_misfolding_acc; YKL004W_M9_misfolding_acc; YKL008C_M9_misfolding_acc; YKL080W_misfolding_acc; YKL094W_misfolding_acc; YKL103C_M9_misfolding_acc; YKL146W_misfolding_acc; YKL165C_GPI_G6_M9_misfolding_acc; YKL174C_misfolding_acc; YKL188C_M9_misfolding_acc; YKL212W_misfolding_acc; YKL217W_misfolding_acc; YKL220C_M9_misfolding_acc; YKR031C_misfolding_acc; YKR039W_misfolding_acc; YKR053C_M9_misfolding_acc; YKR058W_OG_M1_misfolding_acc; YKR061W_M9_misfolding_acc; YKR093W_misfolding_acc; YLL015W_M9_misfolding_acc; YLL028W_misfolding_acc; YLL031C_GPI_G6_M9_misfolding_acc; YLL043W_misfolding_acc; YLL048C_M9_misfolding_acc; YLL051C_M9_misfolding_acc; YLL052C_misfolding_acc; YLL053C_misfolding_acc; YLL061W_misfolding_acc; YLR020C_misfolding_acc; YLR038C_DSB_misfolding_acc; YLR043C_DSB_misfolding_acc; YLR047C_M9_misfolding_acc; YLR056W_misfolding_acc; YLR057W_DSB_M9_misfolding_acc; YLR081W_misfolding_acc; YLR092W_misfolding_acc; YLR100W_misfolding_acc; YLR109W_DSB_misfolding_acc; YLR130C_misfolding_acc; YLR138W_misfolding_acc; YLR155C_M9_misfolding_acc; YLR157C_M9_misfolding_acc; YLR158C_M9_misfolding_acc; YLR160C_M9_misfolding_acc; YLR214W_M9_misfolding_acc; YLR237W_misfolding_acc; YLR240W_misfolding_acc; YLR242C_M9_misfolding_acc; YLR244C_misfolding_acc; YLR260W_misfolding_acc; YLR286C_M9_misfolding_acc; YLR299W_M9_misfolding_acc; YLR300W_M9_misfolding_acc; YLR305C_misfolding_acc; YLR307W_M9_misfolding_acc; YLR308W_M9_misfolding_acc; YLR372W_misfolding_acc; YLR386W_misfolding_acc; YLR447C_misfolding_acc; YLR450W_M9_misfolding_acc; YML059C_misfolding_acc; YML075C_M9_misfolding_acc; YML123C_misfolding_acc; YML125C_misfolding_acc; YML130C_DSB_M9_misfolding_acc; YMR006C_GPI_G6_M9_misfolding_acc; YMR008C_GPI_G6_M9_misfolding_acc; YMR011W_M9_misfolding_acc; YMR013C_misfolding_acc; YMR015C_misfolding_acc; YMR054W_misfolding_acc; YMR058W_M9_misfolding_acc; YMR087W_DSB_misfolding_acc; YMR088C_M9_misfolding_acc; YMR162C_misfolding_acc; YMR202W_misfolding_acc; YMR272C_misfolding_acc; YMR281W_misfolding_acc; YMR296C_misfolding_acc; YMR298W_misfolding_acc; YMR306W_M9_misfolding_acc; YMR319C_misfolding_acc.
Boundary reactions, endoplasmic reticulum, leaves the system: YNL029C_M9_misfolding_acc; YNL038W_GPI_G6_misfolding_acc; YNL048W_M9_misfolding_acc; YNL065W_misfolding_acc; YNL101W_misfolding_acc; YNL142W_M9_misfolding_acc; YNL192W_misfolding_acc; YNL219C_misfolding_acc; YNL268W_misfolding_acc; YNL270C_misfolding_acc; YNL275W_misfolding_acc; YNL280C_misfolding_acc; YNL318C_misfolding_acc; YNL325C_misfolding_acc; YNR008W_misfolding_acc; YNR013C_misfolding_acc; YNR016C_misfolding_acc; YNR019W_misfolding_acc; YNR030W_misfolding_acc; YNR056C_misfolding_acc; YNR060W_M9_misfolding_acc; YNR067C_M9_misfolding_acc; YNR072W_misfolding_acc; YOL011W_GPI_G6_M9_misfolding_acc; YOL020W_misfolding_acc; YOL065C_misfolding_acc; YOL075C_M9_misfolding_acc; YOL092W_M9_misfolding_acc; YOL103W_M9_misfolding_acc; YOL122C_misfolding_acc; YOL130W_misfolding_acc; YOL152W_misfolding_acc; YOL156W_M9_misfolding_acc; YOR002W_misfolding_acc; YOR011W_misfolding_acc; YOR067C_misfolding_acc; YOR071C_misfolding_acc; YOR081C_M9_misfolding_acc; YOR099W_M9_misfolding_acc; YOR149C_GPI_G6_M9_misfolding_acc; YOR161C_M9_misfolding_acc; YOR171C_misfolding_acc; YOR175C_misfolding_acc; YOR190W_M9_misfolding_acc; YOR192C_misfolding_acc; YOR245C_misfolding_acc; YOR270C_misfolding_acc; YOR273C_misfolding_acc; YOR306C_M9_misfolding_acc; YOR311C_M9_misfolding_acc; YOR321W_M9_misfolding_acc; YOR332W_misfolding_acc; YOR348C_M9_misfolding_acc; YOR377W_misfolding_acc; YOR381W_M9_misfolding_acc; YOR384W_M9_misfolding_acc; YPL036W_misfolding_acc; YPL053C_M9_misfolding_acc; YPL057C_misfolding_acc; YPL060W_M9_misfolding_acc; YPL076W_GPI_G6_misfolding_acc; YPL087W_misfolding_acc; YPL091W_DSB_misfolding_acc; YPL092W_misfolding_acc; YPL096C_A_misfolding_acc; YPL147W_M9_misfolding_acc; YPL175W_GPI_G6_misfolding_acc; YPL189W_misfolding_acc; YPL221W_M9_misfolding_acc; YPL227C_M9_misfolding_acc; YPL234C_misfolding_acc; YPL244C_M9_misfolding_acc; YPL265W_misfolding_acc; YPL274W_M9_misfolding_acc; YPR003C_misfolding_acc; YPR026W_M9_misfolding_acc; YPR036W_misfolding_acc; YPR121W_misfolding_acc; YPR138C_misfolding_acc; YPR139C_M9_misfolding_acc; YPR156C_misfolding_acc; YPR159W_M9_misfolding_acc; YPR183W_misfolding_acc; YPR192W_misfolding_acc; sec_BIP_NEFS_complex; sec_PDI1_ERV2_Ero1p_complex; sec_Rot2p_complex; sec_Kar2p_complex; sec_Pdi1p_complex; sec_Mnl1p_Pdi1p_complex; sec_pdi1p_ero1p_complex; sec_acc_Kar2p_complex; YAL007C_misfolding_acc; YAR002C_A_misfolding_acc; YBL040C_misfolding_acc; YBL050W_misfolding_acc; YBR015C_M9_misfolding_acc; YBR170C_misfolding_acc; YBR171W_M9_misfolding_acc; YBR201W_misfolding_acc; YBR254C_misfolding_acc; YBR283C_misfolding_acc; YCL001W_misfolding_acc; YCR017C_GPI_G6_M9_misfolding_acc; YCR044C_misfolding_acc; YCR067C_M9_misfolding_acc; YDL126C_misfolding_acc; YDL145C_misfolding_acc; YDL192W_misfolding_acc; YDL232W_misfolding_acc; YDR057W_DSB_M9_misfolding_acc; YDR086C_misfolding_acc; YDR238C_misfolding_acc; YDR245W_misfolding_acc; YDR246W_misfolding_acc; YDR292C_misfolding_acc; YDR331W_DSB_GPI_G6_M9_misfolding_acc; YDR358W_misfolding_acc; YDR434W_GPI_G6_M9_misfolding_acc; YDR472W_misfolding_acc; YEL002C_M9_misfolding_acc; YEL036C_misfolding_acc; YER001W_M9_misfolding_acc; YER019C_A_misfolding_acc; YER083C_M9_misfolding_acc; YER087C_B_misfolding_acc; YER100W_misfolding_acc; YFL025C_GPI_G6_M9_misfolding_acc; YFL038C_misfolding_acc; YFR051C_misfolding_acc; YGL020C_misfolding_acc; YGL137W_misfolding_acc; YGL200C_misfolding_acc; YGL226C_A_misfolding_acc; YGR048W_misfolding_acc; YGR199W_M9_misfolding_acc; YGR284C_misfolding_acc; YHR108W_misfolding_acc; YHR188C_DSB_GPI_G6_M9_misfolding_acc; YHR204W_M9_misfolding_acc; YIL004C_misfolding_acc; YIL016W_misfolding_acc; YIL030C_misfolding_acc; YIL039W_M9_misfolding_acc; YIL076W_misfolding_acc; YIR022W_M9_misfolding_acc; YJL002C_M9_misfolding_acc; YJL034W_misfolding_acc; YJL183W_misfolding_acc; YJL186W_M9_misfolding_acc.
Boundary reactions, endoplasmic reticulum, leaves the system: YJR010C_A_misfolding_acc; YJR075W_M9_misfolding_acc; YKL073W_M9_misfolding_acc; YKL135C_misfolding_acc; YKL154W_misfolding_acc; YKR068C_misfolding_acc; YLR066W_M9_misfolding_acc; YLR078C_misfolding_acc; YLR088W_GPI_G6_M9_misfolding_acc; YLR207W_M9_misfolding_acc; YLR378C_misfolding_acc; YLR459W_GPI_G6_misfolding_acc; YML012W_misfolding_acc; YML013W_misfolding_acc; YML019W_DSB_misfolding_acc; YML029W_misfolding_acc; YML055W_misfolding_acc; YML077W_misfolding_acc; YML115C_M9_misfolding_acc; YMR022W_misfolding_acc; YMR149W_misfolding_acc; YMR264W_misfolding_acc; YNL287W_misfolding_acc; YNR006W_misfolding_acc; YNR026C_M9_misfolding_acc; YOL013C_misfolding_acc; YOL031C_M9_misfolding_acc; YOR036W_misfolding_acc; YOR069W_misfolding_acc; YOR085W_misfolding_acc; YOR103C_misfolding_acc; YOR106W_misfolding_acc; YOR115C_misfolding_acc; YOR254C_misfolding_acc; YPL010W_misfolding_acc; YPL050C_misfolding_acc; YPL085W_misfolding_acc; YPL094C_misfolding_acc; YPL210C_misfolding_acc; YPL218W_misfolding_acc; YPR029C_misfolding_acc; YPR037C_DSB_misfolding_acc; YPR173C_misfolding_acc; YLL024C_misfolding_acc; dummyER_DSB_GPI_G6_OG_M1_M9_misfolding_acc; COL_misfolding_acc.
Boundary reactions, nucleus, leaves the system: YAL062W_misfolding; YAR015W_misfolding; YBL033C_misfolding; YBR034C_misfolding; YBR046C_misfolding; YBR111C_misfolding; YBR117C_misfolding; YBR145W_misfolding; YBR244W_misfolding; YBR249C_misfolding; YBR252W_misfolding; YCL047C_misfolding; YCL050C_misfolding; YCR053W_misfolding; YDL042C_misfolding; YDL080C_misfolding; YDL205C_misfolding; YDL236W_misfolding; YDR009W_misfolding; YDR035W_misfolding; YDR098C_misfolding; YDR173C_misfolding; YDR191W_misfolding; YDR208W_misfolding; YDR315C_misfolding; YDR354W_misfolding; YDR408C_misfolding; YDR440W_misfolding; YDR454C_misfolding; YDR530C_misfolding; YEL058W_misfolding; YER037W_misfolding; YER042W_misfolding; YER152C_misfolding; YER163C_misfolding; YER174C_misfolding; YFL001W_misfolding; YFL017C_misfolding; YGL026C_misfolding; YGL040C_misfolding; YGL253W_misfolding; YGR010W_misfolding; YGR043C_misfolding; YGR144W_misfolding; YGR180C_misfolding; YGR208W_misfolding; YGR267C_misfolding; YHR043C_misfolding; YHR074W_misfolding; YHR119W_misfolding; YJL026W_misfolding; YJL168C_misfolding; YJR057W_misfolding; YJR105W_misfolding; YJR139C_misfolding; YKR043C_misfolding; YKR072C_misfolding; YLR245C_misfolding; YLR258W_misfolding; YLR328W_misfolding; YLR354C_misfolding; YLR420W_misfolding; YML004C_misfolding; YML082W_misfolding; YML106W_misfolding; YML126C_misfolding; YMR099C_misfolding; YMR226C_misfolding; YNL267W_misfolding; YNL292W_misfolding; YOL052C_misfolding; YOL068C_misfolding; YOL143C_misfolding; YOR074C_misfolding; YOR095C_misfolding; YOR323C_misfolding; YOR375C_misfolding; YPL015C_misfolding; YPL111W_misfolding; YPL212C_misfolding; YPL268W_misfolding; YPR060C_misfolding; YPR062W_misfolding; YPR069C_misfolding; YDL092W_misfolding; YKL122C_misfolding; YMR276W_misfolding; YPL243W_misfolding; YAL025C_misfolding; YBR142W_misfolding; YBR247C_misfolding; YCL031C_misfolding; YCL054W_misfolding; YCL059C_misfolding; YCR057C_misfolding; YCR072C_misfolding; YDL014W_misfolding; YDL031W_misfolding; YDL148C_misfolding; YDL153C_misfolding; YDL213C_misfolding; YDR021W_misfolding; YDR060W_misfolding; YDR087C_misfolding; YDR312W_misfolding; YDR324C_misfolding; YDR339C_misfolding; YDR365C_misfolding; YDR412W_misfolding; YDR449C_misfolding; YDR496C_misfolding; YEL026W_misfolding; YEL055C_misfolding; YER002W_misfolding; YER006W_misfolding; YER082C_misfolding; YER126C_misfolding; YER127W_misfolding; YFL002C_misfolding; YFR001W_misfolding; YGL029W_misfolding; YGL078C_misfolding; YGL111W_misfolding; YGL120C_misfolding; YGL171W_misfolding; YGL246C_misfolding; YGR081C_misfolding; YGR090W_misfolding; YGR103W_misfolding; YGR128C_misfolding; YGR159C_misfolding; YGR245C_misfolding; YGR251W_misfolding; YGR276C_misfolding; YGR280C_misfolding; YHR052W_misfolding; YHR065C_misfolding; YHR066W_misfolding; YHR085W_misfolding; YHR088W_misfolding; YHR148W_misfolding; YHR169W_misfolding; YHR196W_misfolding; YHR197W_misfolding; YIL091C_misfolding; YIL148W_misfolding; YIR026C_misfolding; YJL010C_misfolding; YJL033W_misfolding; YJL050W_misfolding.
Boundary reactions, nucleus, leaves the system: YJL069C_misfolding; YJL109C_misfolding; YJR002W_misfolding; YJR041C_misfolding; YKL009W_misfolding; YKL010C_misfolding; YKL014C_misfolding; YKL021C_misfolding; YKL078W_misfolding; YKL082C_misfolding; YKL099C_misfolding; YKL172W_misfolding; YKL186C_misfolding; YKR024C_misfolding; YKR060W_misfolding; YKR081C_misfolding; YKR094C_misfolding; YLL008W_misfolding; YLL011W_misfolding; YLL034C_misfolding; YLR002C_misfolding; YLR068W_misfolding; YLR106C_misfolding; YLR129W_misfolding; YLR167W_misfolding; YLR175W_misfolding; YLR186W_misfolding; YLR197W_misfolding; YLR221C_misfolding; YLR222C_misfolding; YLR276C_misfolding; YLR336C_misfolding; YLR409C_misfolding; YLR430W_misfolding; YLR449W_misfolding; YML074C_misfolding; YML093W_misfolding; YMR049C_misfolding; YMR093W_misfolding; YMR128W_misfolding; YMR229C_misfolding; YMR290C_misfolding; YNL002C_misfolding; YNL061W_misfolding; YNL075W_misfolding; YNL182C_misfolding; YNL227C_misfolding; YNR038W_misfolding; YNR053C_misfolding; YNR054C_misfolding; YOL010W_misfolding; YOL041C_misfolding; YOL077C_misfolding; YOL144W_misfolding; YOR048C_misfolding; YOR078W_misfolding; YOR206W_misfolding; YOR272W_misfolding; YOR287C_misfolding; YOR294W_misfolding; YOR310C_misfolding; YPL043W_misfolding; YPL093W_misfolding; YPL126W_misfolding; YPL146C_misfolding; YPR112C_misfolding; YPR137W_misfolding; YPR143W_misfolding; YPR144C_misfolding.
Boundary reactions, vacuole, leaves the system: YBL039C_misfolding; YNL129W_misfolding.
Boundary reactions, lipid particle, leaves the system: YBR042C_misfolding; YBR204C_misfolding; YLL012W_misfolding; YMR101C_misfolding; YMR313C_misfolding.
Boundary reactions, peroxisome, leaves the system: YBR180W_misfolding; YDL078C_misfolding; YGL205W_misfolding; YGR154C_misfolding; YKR009C_misfolding; YLR151C_misfolding; YLR284C_misfolding; YNL202W_misfolding.
Boundary reactions, endoplasmic reticulum membrane, leaves the system: sec_SRPC_complex; sec_SRC_complex; sec_SEC61C_complex; sec_SSH1C_complex; sec_SPC_complex; sec_Ssa1_Ydj1_Snl1_complex; sec_SEC61SEC63C_complex; sec_Get1_Get2_complex; sec_GPIR_complex; sec_Bst1p_complex; sec_Per1p_complex; sec_Gup1p_complex; sec_Cwh43p_Gpi7p_Mcd4p_complex; sec_Ted1p_complex; sec_Pmt2p_Pmt5p_Pmt1p_Pmt6p_Pmt4p_Pmt3p_complex; sec_OSTC_complex; sec_Cwh41p_complex; sec_Mns1p_complex; sec_Cue1p_Ubc6p_Ubc7p_Yos9p_Hrd1p_Hrd3p_Der1p_Usa1p_complex; sec_Cue1p_Ubc6p_Ubc7p_Doa10p_complex; sec_Sbh1p_Sss1p_Ssh1p_Cdc48p_Ubx2p_Ufd1p_Npl4p_complex; sec_Cue1p_Ubc6p_Ubc7p_Hrd1p_Hrd3p_Der1p_complex; sec_Sec12p_Sar1p_Sec23p_Sec24p_Emp24p_Erp1p_Erp2p_Erv25p_Bos1p_Bet1p_complex; sec_Sec13p_Sec31p_Sec16p_Sed4p_Sec5p_Sec17p_complex; sec_Sec12p_Sar1p_Sec23p_Sec24p_Bet1p_Bos1p_complex; sec_Sec12p_Sar1p_Sec23p_Sec24p_Erv29p_Bet1p_Bos1p_complex.
Boundary reactions, Golgi membrane, leaves the system: sec_Ypt1p_Uso1p_bug1p_Bet3p_Bet5p_Trs20p_Trs23p_Trs31p_Trs33p_complex; sec_MPOLI_complex; sec_MPoLII_complex; sec_Kre2p_ktr1p_ktr3p_complex; sec_Mnn1p_Mnn2p_Mnn5p_complex; sec_Mnn1p_complex; sec_Arf1p_Gea1p_Gea2p_Rer1p_Erd2p_Cop1p_Sec26p_Sec27p_Sec21p_Ret2p_Sec28p_Ret3p_complex; sec_Rer1p_Ret2p_Cop1p_Sec27p_Sec21p_Bet1p_complex.
Boundary reactions, Golgi, leaves the system: sec_Och1p_complex.